A KEGG organism pathway
Organism: Propionimicrobium sp. PCR01-08-3 (Prokaryotes > Bacteria > Actinomycetota > Propionimicrobium) (part 1 of 2)
Genes are placed on KEGG's reference pathway by orthology. The organism may not use every step.

Reaction sequence 1
1. Pyruvate <=> (S)-2-Acetolactate. (S)-2-Acetolactate + CO2 <=> 2 Pyruvate (R00226, EC 2.2.1.6). Catalysed by acetolactate synthase I/II/III large subunit: QQ658_04475; acetolactate synthase I/III small subunit: ilvN (QQ658_04480).
2. (S)-2-Acetolactate <=> 3-Hydroxy-3-methyl-2-oxobutanoic acid (R05071, EC 1.1.1.86). Catalysed by ketol-acid reductoisomerase: ilvC (QQ658_04485).
3. 3-Hydroxy-3-methyl-2-oxobutanoic acid <=> (R)-2,3-Dihydroxy-3-methylbutanoate. (R)-2,3-Dihydroxy-3-methylbutanoate + NADP+ <=> 3-Hydroxy-3-methyl-2-oxobutanoic acid + NADPH + H+ (R04440, EC 1.1.1.86). Catalysed by ketol-acid reductoisomerase: ilvC.
  Alternative to steps 2-3: (S)-2-Acetolactate => (R)-2,3-Dihydroxy-3-methylbutanoate. (R)-2,3-Dihydroxy-3-methylbutanoate + NADP+ <=> (S)-2-Acetolactate + NADPH + H+ (R04439, EC 1.1.1.86). Catalysed by ketol-acid reductoisomerase: ilvC.
4. (R)-2,3-Dihydroxy-3-methylbutanoate <=> 3-Methyl-2-oxobutanoic acid. (R)-2,3-Dihydroxy-3-methylbutanoate <=> 3-Methyl-2-oxobutanoic acid + H2O (R04441, EC 4.2.1.9). Catalysed by dihydroxy-acid dehydratase: ilvD (QQ658_12505).
5. 3-Methyl-2-oxobutanoic acid <=> L-Valine. L-Valine + 2-Oxoglutarate <=> 3-Methyl-2-oxobutanoic acid + L-Glutamate (R01214, EC 2.6.1.42). Catalysed by branched-chain amino acid aminotransferase: QQ658_04525, QQ658_13440.
6. New starting compound: 2-Oxobutanoate <=> (S)-2-Aceto-2-hydroxybutanoate. Pyruvate + 2-Oxobutanoate <=> (S)-2-Aceto-2-hydroxybutanoate + CO2 (R08648, EC 2.2.1.6). Catalysed by acetolactate synthase I/II/III large subunit: QQ658_04475; acetolactate synthase I/III small subunit: ilvN.
7. (S)-2-Aceto-2-hydroxybutanoate <=> (R)-3-Hydroxy-3-methyl-2-oxopentanoate (R05069, EC 1.1.1.86). Catalysed by ketol-acid reductoisomerase: ilvC.
8. (R)-3-Hydroxy-3-methyl-2-oxopentanoate <=> (R)-2,3-Dihydroxy-3-methylpentanoate. (R)-2,3-Dihydroxy-3-methylpentanoate + NADP+ <=> (R)-3-Hydroxy-3-methyl-2-oxopentanoate + NADPH + H+ (R05068, EC 1.1.1.86). Catalysed by ketol-acid reductoisomerase: ilvC.
9. (R)-2,3-Dihydroxy-3-methylpentanoate <=> (S)-3-Methyl-2-oxopentanoic acid. (R)-2,3-Dihydroxy-3-methylpentanoate <=> (S)-3-Methyl-2-oxopentanoic acid + H2O (R05070, EC 4.2.1.9). Catalysed by dihydroxy-acid dehydratase: ilvD.
10. (S)-3-Methyl-2-oxopentanoic acid <=> L-Isoleucine. L-Isoleucine + 2-Oxoglutarate <=> (S)-3-Methyl-2-oxopentanoic acid + L-Glutamate (R02199, EC 2.6.1.42). Catalysed by branched-chain amino acid aminotransferase: QQ658_04525, QQ658_13440.

Reaction sequence 2
1. 5-Phospho-alpha-D-ribose 1-diphosphate <=> 1-(5-Phospho-D-ribosyl)-ATP. 1-(5-Phospho-D-ribosyl)-ATP + Diphosphate <=> ATP + 5-Phospho-alpha-D-ribose 1-diphosphate (R01071, EC 2.4.2.17). Catalysed by ATP phosphoribosyltransferase: hisG (QQ658_08140).
2. 1-(5-Phospho-D-ribosyl)-ATP <=> Phosphoribosyl-AMP. 1-(5-Phospho-D-ribosyl)-ATP + H2O <=> Phosphoribosyl-AMP + Diphosphate (R04035, EC 3.6.1.31). Catalysed by phosphoribosyl-ATP pyrophosphohydrolase: QQ658_08145.
3. Phosphoribosyl-AMP <=> 5-(5-Phospho-D-ribosylaminoformimino)-1-(5-phosphoribosyl)-imidazole-4-carboxamide. Phosphoribosyl-AMP + H2O <=> 5-(5-Phospho-D-ribosylaminoformimino)-1-(5-phosphoribosyl)-imidazole-4-carboxamide (R04037, EC 3.5.4.19). Catalysed by phosphoribosyl-AMP cyclohydrolase: hisI (QQ658_05790).
4. 5-(5-Phospho-D-ribosylaminoformimino)-1-(5-phosphoribosyl)-imidazole-4-carboxamide <=> N-(5'-Phospho-D-1'-ribulosylformimino)-5-amino-1-(5''-phospho-D-ribosyl)-4-imidazolecarboxamide (R04640, EC 5.3.1.16). Catalysed by phosphoribosyl isomerase A: priA (QQ658_05880).
5. N-(5'-Phospho-D-1'-ribulosylformimino)-5-amino-1-(5''-phospho-D-ribosyl)-4-imidazolecarboxamide <=> D-erythro-1-(Imidazol-4-yl)glycerol 3-phosphate. N-(5'-Phospho-D-1'-ribulosylformimino)-5-amino-1-(5''-phospho-D-ribosyl)-4-imidazolecarboxamide + L-Glutamine <=> D-erythro-1-(Imidazol-4-yl)glycerol 3-phosphate + 1-(5'-Phosphoribosyl)-5-amino-4-imidazolecarboxamide + L-Glutamate (R04558, EC 4.3.2.10). Catalysed by imidazole glycerol-phosphate synthase subunit HisF: hisF (QQ658_04470); imidazole glycerol-phosphate synthase subunit HisH: hisH (QQ658_05875).
6. D-erythro-1-(Imidazol-4-yl)glycerol 3-phosphate <=> 3-(Imidazol-4-yl)-2-oxopropyl phosphate. D-erythro-1-(Imidazol-4-yl)glycerol 3-phosphate <=> 3-(Imidazol-4-yl)-2-oxopropyl phosphate + H2O (R03457, EC 4.2.1.19). Catalysed by imidazoleglycerol-phosphate dehydratase: hisB (QQ658_05870).
7. 3-(Imidazol-4-yl)-2-oxopropyl phosphate <=> L-Histidinol phosphate. L-Histidinol phosphate + 2-Oxoglutarate <=> 3-(Imidazol-4-yl)-2-oxopropyl phosphate + L-Glutamate (R03243, EC 2.6.1.9). Catalysed by histidinol-phosphate aminotransferase: QQ658_05865.
8. L-Histidinol phosphate <=> L-Histidinol. L-Histidinol phosphate + H2O <=> L-Histidinol + Orthophosphate (R03013, EC 3.1.3.15). Catalysed by histidinol-phosphatase: QQ658_05470.
9. L-Histidinol <=> L-Histidinal. L-Histidinol + NAD+ <=> L-Histidinal + NADH + H+ (R03012, EC 1.1.1.23). Catalysed by histidinol dehydrogenase: hisD (QQ658_05860).
10. L-Histidinal <=> L-Histidine. L-Histidinal + H2O + NAD+ <=> L-Histidine + NADH + H+ (R01163, EC 1.1.1.23). Catalysed by histidinol dehydrogenase: hisD.

Reaction sequence 3
1. L-Glutamyl-tRNA(Glu) <=> (S)-4-Amino-5-oxopentanoate. L-Glutamyl-tRNA(Glu) + NADPH + H+ <=> (S)-4-Amino-5-oxopentanoate + tRNA(Glu) + NADP+ (R04109, EC 1.2.1.70). Catalysed by glutamyl-tRNA reductase: QQ658_11935.
2. (S)-4-Amino-5-oxopentanoate <=> 5-Aminolevulinate. 5-Aminolevulinate <=> (S)-4-Amino-5-oxopentanoate (R02272, EC 5.4.3.8). Catalysed by glutamate-1-semialdehyde 2,1-aminomutase: hemL (QQ658_11970).
3. 5-Aminolevulinate <=> Porphobilinogen. 2 5-Aminolevulinate <=> Porphobilinogen + 2 H2O (R00036, EC 4.2.1.24). Catalysed by porphobilinogen synthase: hemB (QQ658_11965).
4. Porphobilinogen <=> Hydroxymethylbilane. 4 Porphobilinogen + H2O <=> Hydroxymethylbilane + 4 Ammonia (R00084, EC 2.5.1.61). Catalysed by hydroxymethylbilane synthase: hemC (QQ658_11940).
5. Hydroxymethylbilane <=> Uroporphyrinogen III. Hydroxymethylbilane <=> Uroporphyrinogen III + H2O (R03165, EC 4.2.1.75). Catalysed by uroporphyrinogen III methyltransferase / synthase: QQ658_11005.
6. Uroporphyrinogen III <=> Precorrin 2. 2 S-Adenosyl-L-methionine + Uroporphyrinogen III <=> 2 S-Adenosyl-L-homocysteine + Precorrin 2 (R03194, EC 2.1.1.107). Catalysed by uroporphyrin-III C-methyltransferase / precorrin-2 dehydrogenase / sirohydrochlorin ferrochelatase: cobA (QQ658_11840); uroporphyrinogen III methyltransferase / synthase: QQ658_11005.
7. Precorrin 2 <=> Sirohydrochlorin. Precorrin 2 + NAD+ <=> Sirohydrochlorin + NADH + H+ (R03947, EC 1.3.1.76). Catalysed by uroporphyrin-III C-methyltransferase / precorrin-2 dehydrogenase / sirohydrochlorin ferrochelatase: cobA.
8. Sirohydrochlorin <=> Siroheme. Siroheme + 2 H+ <=> Fe2+ + Sirohydrochlorin (R02864, EC 4.99.1.4). Catalysed by uroporphyrin-III C-methyltransferase / precorrin-2 dehydrogenase / sirohydrochlorin ferrochelatase: cobA.

Reaction sequence 4
1. L-Aspartate <=> 4-Phospho-L-aspartate. ATP + L-Aspartate <=> ADP + 4-Phospho-L-aspartate (R00480, EC 2.7.2.4). Catalysed by aspartate kinase: QQ658_11620.
2. 4-Phospho-L-aspartate <=> L-Aspartate 4-semialdehyde. L-Aspartate 4-semialdehyde + Orthophosphate + NADP+ <=> 4-Phospho-L-aspartate + NADPH + H+ (R02291, EC 1.2.1.11). Catalysed by aspartate-semialdehyde dehydrogenase: QQ658_11020.
3. L-Aspartate 4-semialdehyde <=> L-Homoserine. L-Homoserine + NAD+ <=> L-Aspartate 4-semialdehyde + NADH + H+ (R01773, EC 1.1.1.3). Catalysed by homoserine dehydrogenase: QQ658_05530. Alternatively: L-Homoserine + NADP+ <=> L-Aspartate 4-semialdehyde + NADPH + H+ (R01775, EC 1.1.1.3). Catalysed by homoserine dehydrogenase: QQ658_05530.
4. L-Homoserine <=> O-Phospho-L-homoserine. ATP + L-Homoserine <=> ADP + O-Phospho-L-homoserine (R01771, EC 2.7.1.39). Catalysed by phosphoserine / homoserine phosphotransferase: thrH (QQ658_05535).
5. O-Phospho-L-homoserine <=> L-Threonine. O-Phospho-L-homoserine + H2O <=> L-Threonine + Orthophosphate (R01466, EC 4.2.3.1). Catalysed by threonine synthase: thrC (QQ658_03865).

Reaction sequence 5
1. 3-Methyl-2-oxobutanoic acid + Acetyl-CoA <=> alpha-Isopropylmalate. alpha-Isopropylmalate + CoA <=> Acetyl-CoA + 3-Methyl-2-oxobutanoic acid + H2O (R01213, EC 2.3.3.13). Catalysed by 2-isopropylmalate synthase: cimA (QQ658_04530), leuA (QQ658_07915).
2. alpha-Isopropylmalate <=> (2R,3S)-3-Isopropylmalate. alpha-Isopropylmalate <=> 2-Isopropylmaleate + H2O (R03968, EC 4.2.1.33). Catalysed by 3-isopropylmalate/(R)-2-methylmalate dehydratase large subunit: leuC (QQ658_04565); 3-isopropylmalate/(R)-2-methylmalate dehydratase small subunit: leuD (QQ658_04570). Then: (2R,3S)-3-Isopropylmalate <=> 2-Isopropylmaleate + H2O (R04001, EC 4.2.1.33). Catalysed by 3-isopropylmalate/(R)-2-methylmalate dehydratase large subunit: leuC; 3-isopropylmalate/(R)-2-methylmalate dehydratase small subunit: leuD.
3. (2R,3S)-3-Isopropylmalate => 4-Methyl-2-oxopentanoate. (2R,3S)-3-Isopropylmalate + NAD+ <=> (2S)-2-Isopropyl-3-oxosuccinate + NADH + H+ (R04426, EC 1.1.1.85). Catalysed by 3-isopropylmalate dehydrogenase: QQ658_04520, QQ658_10215. Then: 4-Methyl-2-oxopentanoate + CO2 <=> (2S)-2-Isopropyl-3-oxosuccinate (R01652). Non-enzymatic.

Reaction sequence 6
1. D-Glucose 1-phosphate <=> dTDP-glucose. dTTP + D-Glucose 1-phosphate <=> Diphosphate + dTDP-glucose (R02328, EC 2.7.7.24). Catalysed by glucose-1-phosphate thymidylyltransferase: rfbA (QQ658_14225).
2. dTDP-glucose <=> dTDP-4-oxo-6-deoxy-D-glucose. dTDP-glucose <=> dTDP-4-oxo-6-deoxy-D-glucose + H2O (R06513, EC 4.2.1.46). Catalysed by dTDP-glucose 4,6-dehydratase: rfbB (QQ658_14210).
3. dTDP-4-oxo-6-deoxy-D-glucose <=> dTDP-4-dehydro-beta-L-rhamnose (R06514, EC 5.1.3.13). Catalysed by dTDP-4-dehydrorhamnose 3,5-epimerase/reductase: QQ658_14215.
4. dTDP-4-dehydro-beta-L-rhamnose <=> dTDP-L-rhamnose. dTDP-L-rhamnose + NADP+ <=> dTDP-4-dehydro-beta-L-rhamnose + NADPH + H+ (R02777, EC 1.1.1.133). Catalysed by dTDP-4-dehydrorhamnose 3,5-epimerase/reductase: QQ658_14215.

Reaction sequence 7
1. Chorismate <=> Prephenate (R01715, EC 5.4.99.5). Catalysed by chorismate mutase: QQ658_02550.
2. Prephenate <=> Phenylpyruvate. Prephenate <=> Phenylpyruvate + H2O + CO2 (R01373, EC 4.2.1.51). Catalysed by prephenate dehydratase: pheA (QQ658_14630).
3. Phenylpyruvate <=> L-Phenylalanine. L-Phenylalanine + 2-Oxoglutarate <=> Phenylpyruvate + L-Glutamate (R00694, EC 2.6.1.57, 2.6.1.9). Catalysed by histidinol-phosphate aminotransferase: QQ658_05865; aromatic-amino-acid transaminase: QQ658_02010.

Reaction sequence 8
1. L-Serine <=> O-Acetyl-L-serine. L-Serine + Acetyl-CoA <=> O-Acetyl-L-serine + CoA (R00586, EC 2.3.1.30). Catalysed by serine O-acetyltransferase: cysE (QQ658_02555).
2. O-Acetyl-L-serine + Hydrogen sulfide <=> L-Cysteine. O-Acetyl-L-serine + Hydrogen sulfide <=> L-Cysteine + Acetate (R00897, EC 2.5.1.47). Catalysed by cysteine synthase: cysK (QQ658_02560), cysK (QQ658_13890).

Reaction sequence 9 (genes listed for only part of it)
1. D-Glyceraldehyde 3-phosphate + Pyruvate <=> 1-Deoxy-D-xylulose 5-phosphate. Pyruvate + D-Glyceraldehyde 3-phosphate <=> 1-Deoxy-D-xylulose 5-phosphate + CO2 (R05636, EC 2.2.1.7). Catalysed by 1-deoxy-D-xylulose-5-phosphate synthase: dxs (QQ658_07530).
2. 1-Deoxy-D-xylulose 5-phosphate <=> 2-C-Methyl-D-erythritol 4-phosphate. 2-C-Methyl-D-erythritol 4-phosphate + NADP+ <=> 1-Deoxy-D-xylulose 5-phosphate + NADPH + H+ (R05688, EC 1.1.1.267). Catalysed by 1-deoxy-D-xylulose-5-phosphate reductoisomerase: dxr (QQ658_00305).
3. 2-C-Methyl-D-erythritol 4-phosphate <=> 4-(Cytidine 5'-diphospho)-2-C-methyl-D-erythritol. 2-C-Methyl-D-erythritol 4-phosphate + CTP <=> 4-(Cytidine 5'-diphospho)-2-C-methyl-D-erythritol + Diphosphate (R05633, EC 2.7.7.60). Catalysed by 2-C-methyl-D-erythritol 4-phosphate cytidylyltransferase: ispD (QQ658_12315).
4. 4-(Cytidine 5'-diphospho)-2-C-methyl-D-erythritol <=> 2-Phospho-4-(cytidine 5'-diphospho)-2-C-methyl-D-erythritol. 4-(Cytidine 5'-diphospho)-2-C-methyl-D-erythritol + ATP <=> 2-Phospho-4-(cytidine 5'-diphospho)-2-C-methyl-D-erythritol + ADP (R05634, EC 2.7.1.148). Catalysed by 4-diphosphocytidyl-2-C-methyl-D-erythritol kinase: QQ658_01220.
5. 2-Phospho-4-(cytidine 5'-diphospho)-2-C-methyl-D-erythritol <=> 2-C-Methyl-D-erythritol 2,4-cyclodiphosphate. 2-Phospho-4-(cytidine 5'-diphospho)-2-C-methyl-D-erythritol <=> 2-C-Methyl-D-erythritol 2,4-cyclodiphosphate + CMP (R05637, EC 4.6.1.12). Catalysed by 2-C-methyl-D-erythritol 2,4-cyclodiphosphate synthase: ispF (QQ658_12310).
6. 2-C-Methyl-D-erythritol 2,4-cyclodiphosphate <=> 1-Hydroxy-2-methyl-2-butenyl 4-diphosphate. 2-C-Methyl-D-erythritol 2,4-cyclodiphosphate + 2 Reduced ferredoxin <=> 1-Hydroxy-2-methyl-2-butenyl 4-diphosphate + H2O + 2 Oxidized ferredoxin (R08689, EC 1.17.7.1). Catalysed by (E)-4-hydroxy-3-methylbut-2-enyl-diphosphate synthase: ispG (QQ658_08550). Alternatively: 1-Hydroxy-2-methyl-2-butenyl 4-diphosphate + H2O + Oxidized flavodoxin <=> 2-C-Methyl-D-erythritol 2,4-cyclodiphosphate + Reduced flavodoxin (R10859, EC 1.17.7.3). Catalysed by (E)-4-hydroxy-3-methylbut-2-enyl-diphosphate synthase: ispG.
7. 1-Hydroxy-2-methyl-2-butenyl 4-diphosphate <=> Isopentenyl diphosphate. 1-Hydroxy-2-methyl-2-butenyl 4-diphosphate + 2 Reduced ferredoxin + 2 H+ <=> Isopentenyl diphosphate + 2 Oxidized ferredoxin + H2O (R05884, EC 1.17.7.4). Catalysed by 4-hydroxy-3-methylbut-2-en-1-yl diphosphate reductase: QQ658_10040.
8. Isopentenyl diphosphate <=> Dimethylallyl diphosphate. Reaction R01123. No gene is listed for this step.

Reaction sequence 10 (genes listed for only part of it)
1. L-Aspartate <=> 4-Phospho-L-aspartate. Reaction R00480 (QQ658_11620), as in step 1 of reaction sequence 4.
2. 4-Phospho-L-aspartate <=> L-Aspartate 4-semialdehyde. Reaction R02291 (QQ658_11020), as in step 2 of reaction sequence 4.
3. L-Aspartate 4-semialdehyde <=> (2S,4S)-4-Hydroxy-2,3,4,5-tetrahydrodipicolinate. L-Aspartate 4-semialdehyde + Pyruvate <=> (2S,4S)-4-Hydroxy-2,3,4,5-tetrahydrodipicolinate + H2O (R10147, EC 4.3.3.7). Catalysed by 4-hydroxy-tetrahydrodipicolinate synthase: QQ658_05255, dapA (QQ658_09345), dapA (QQ658_09710).
4. (2S,4S)-4-Hydroxy-2,3,4,5-tetrahydrodipicolinate <=> 2,3,4,5-Tetrahydrodipicolinate. 2,3,4,5-Tetrahydrodipicolinate + NAD+ + H2O <=> (2S,4S)-4-Hydroxy-2,3,4,5-tetrahydrodipicolinate + NADH + H+ (R04198, EC 1.17.1.8). Catalysed by 4-hydroxy-tetrahydrodipicolinate reductase: dapB (QQ658_08470). Alternatively: 2,3,4,5-Tetrahydrodipicolinate + NADP+ + H2O <=> (2S,4S)-4-Hydroxy-2,3,4,5-tetrahydrodipicolinate + NADPH + H+ (R04199, EC 1.17.1.8). Catalysed by 4-hydroxy-tetrahydrodipicolinate reductase: dapB.
5. 2,3,4,5-Tetrahydrodipicolinate <=> LL-2,6-Diaminoheptanedioate. Reaction R07613. No gene is listed for this step.
6. LL-2,6-Diaminoheptanedioate <=> meso-2,6-Diaminoheptanedioate (R02735, EC 5.1.1.7). Catalysed by diaminopimelate epimerase: dapF (QQ658_04655).
7. meso-2,6-Diaminoheptanedioate <=> L-Lysine. meso-2,6-Diaminoheptanedioate <=> L-Lysine + CO2 (R00451, EC 4.1.1.20). Catalysed by diaminopimelate decarboxylase: lysA (QQ658_05525).

Reaction sequence 11 (genes listed for only part of it)
1. Chorismate <=> Isochorismate (R01717, EC 5.4.4.2). Catalysed by menaquinone-specific isochorismate synthase: QQ658_01795.
2. Isochorismate <=> 2-Succinyl-5-enolpyruvyl-6-hydroxy-3-cyclohexene-1-carboxylate. Isochorismate + 2-Oxoglutarate <=> 2-Succinyl-5-enolpyruvyl-6-hydroxy-3-cyclohexene-1-carboxylate + CO2 (R08165, EC 2.2.1.9). Catalysed by 2-succinyl-5-enolpyruvyl-6-hydroxy-3-cyclohexene-1-carboxylate synthase: QQ658_01755.
3. 2-Succinyl-5-enolpyruvyl-6-hydroxy-3-cyclohexene-1-carboxylate <=> (1R,6R)-6-Hydroxy-2-succinylcyclohexa-2,4-diene-1-carboxylate. Reaction R08166. No gene is listed for this step.
4. (1R,6R)-6-Hydroxy-2-succinylcyclohexa-2,4-diene-1-carboxylate <=> 2-Succinylbenzoate. 2-Succinylbenzoate + H2O <=> (1R,6R)-6-Hydroxy-2-succinylcyclohexa-2,4-diene-1-carboxylate (R04031, EC 4.2.1.113). Catalysed by o-succinylbenzoate synthase: QQ658_01750.
5. 2-Succinylbenzoate <=> 2-Succinylbenzoyl-CoA. ATP + 2-Succinylbenzoate + CoA <=> AMP + Diphosphate + 2-Succinylbenzoyl-CoA (R04030, EC 6.2.1.26). Catalysed by o-succinylbenzoate---CoA ligase: QQ658_01740.
6. 2-Succinylbenzoyl-CoA <=> 1,4-Dihydroxy-2-naphthoyl-CoA. 2-Succinylbenzoyl-CoA <=> 1,4-Dihydroxy-2-naphthoyl-CoA + H2O (R07263, EC 4.1.3.36). Catalysed by naphthoate synthase: QQ658_14770.
7. 1,4-Dihydroxy-2-naphthoyl-CoA <=> 1,4-Dihydroxy-2-naphthoate. Reaction R07262. No gene is listed for this step.
8. 1,4-Dihydroxy-2-naphthoate + all-trans-Polyprenyl diphosphate <=> Demethylmenaquinol. all-trans-Polyprenyl diphosphate + 1,4-Dihydroxy-2-naphthoate <=> Demethylmenaquinol + Diphosphate + CO2 (R10757, EC 2.5.1.74). Catalysed by 1,4-dihydroxy-2-naphthoate polyprenyltransferase: QQ658_01745.
9. Demethylmenaquinol <=> Menaquinol. Demethylmenaquinol + S-Adenosyl-L-methionine <=> Menaquinol + S-Adenosyl-L-homocysteine (R09736, EC 2.1.1.163). Catalysed by demethylmenaquinone methyltransferase / 2-methoxy-6-polyprenyl-1,4-benzoquinol methylase: QQ658_01765.

Reaction sequence 12 (genes listed for only part of it)
1. L-Glutamate <=> L-Glutamyl-tRNA(Glu). tRNA(Glu) + L-Glutamate + ATP <=> L-Glutamyl-tRNA(Glu) + Diphosphate + AMP (R05578, EC 6.1.1.17). Catalysed by glutamyl-tRNA synthetase: gltX (QQ658_02105), gluQRS (QQ658_07985).
2. L-Glutamyl-tRNA(Glu) <=> (S)-4-Amino-5-oxopentanoate. Reaction R04109 (QQ658_11935), as in step 1 of reaction sequence 3.
3. (S)-4-Amino-5-oxopentanoate <=> 5-Aminolevulinate. Reaction R02272 (hemL), as in step 2 of reaction sequence 3.
4. 5-Aminolevulinate <=> Porphobilinogen. Reaction R00036 (hemB), as in step 3 of reaction sequence 3.
5. Porphobilinogen <=> Hydroxymethylbilane. Reaction R00084 (hemC), as in step 4 of reaction sequence 3.
6. Hydroxymethylbilane <=> Uroporphyrinogen III. Reaction R03165 (QQ658_11005), as in step 5 of reaction sequence 3.
7. Uroporphyrinogen III <=> Coproporphyrinogen III. Reaction R03197. No gene is listed for this step.
8. Coproporphyrinogen III <=> Protoporphyrinogen IX. Reaction R03220 or R06895. No gene is listed for this step.
9. Protoporphyrinogen IX => Protoporphyrin. Reaction R03222 or R09489 or R12605. No gene is listed for this step.
10. Protoporphyrin <=> Heme. Protoporphyrin + Fe2+ <=> Heme + 2 H+ (R00310, EC 4.98.1.1). Catalysed by protoporphyrin/coproporphyrin ferrochelatase: QQ658_08810.

Reaction sequence 13 (genes listed for only part of it)
1. Phosphoenolpyruvate + D-Erythrose 4-phosphate <=> 2-Dehydro-3-deoxy-D-arabino-heptonate 7-phosphate. Phosphoenolpyruvate + D-Erythrose 4-phosphate + H2O <=> 2-Dehydro-3-deoxy-D-arabino-heptonate 7-phosphate + Orthophosphate (R01826, EC 2.5.1.54). Catalysed by 3-deoxy-7-phosphoheptulonate synthase: QQ658_09055.
2. 2-Dehydro-3-deoxy-D-arabino-heptonate 7-phosphate <=> 3-Dehydroquinate. 2-Dehydro-3-deoxy-D-arabino-heptonate 7-phosphate <=> 3-Dehydroquinate + Orthophosphate (R03083, EC 4.2.3.4). Catalysed by 3-dehydroquinate synthase: aroB (QQ658_06005).
3. 3-Dehydroquinate <=> 3-Dehydroshikimate. 3-Dehydroquinate <=> 3-Dehydroshikimate + H2O (R03084, EC 4.2.1.10). Catalysed by 3-dehydroquinate dehydratase I: aroD (QQ658_11085).
4. 3-Dehydroshikimate <=> Shikimate. Reaction R02413. No gene is listed for this step.
5. Shikimate <=> Shikimate 3-phosphate. ATP + Shikimate <=> ADP + Shikimate 3-phosphate (R02412, EC 2.7.1.71). Catalysed by shikimate kinase: QQ658_06000.
6. Shikimate 3-phosphate <=> 5-O-(1-Carboxyvinyl)-3-phosphoshikimate. Phosphoenolpyruvate + Shikimate 3-phosphate <=> Orthophosphate + 5-O-(1-Carboxyvinyl)-3-phosphoshikimate (R03460, EC 2.5.1.19). Catalysed by 3-phosphoshikimate 1-carboxyvinyltransferase: aroA (QQ658_05480).
7. 5-O-(1-Carboxyvinyl)-3-phosphoshikimate <=> Chorismate. 5-O-(1-Carboxyvinyl)-3-phosphoshikimate <=> Chorismate + Orthophosphate (R01714, EC 4.2.3.5). Catalysed by chorismate synthase: aroC (QQ658_05995).

Reaction sequence 14
1. Chorismate <=> Anthranilate. Chorismate + Ammonia <=> Anthranilate + Pyruvate + H2O (R00985, EC 4.1.3.27). Catalysed by anthranilate synthase component I: QQ658_05795. Alternatively: Chorismate + L-Glutamine <=> Anthranilate + Pyruvate + L-Glutamate (R00986, EC 4.1.3.27). Catalysed by anthranilate synthase component I: QQ658_05795.
2. Anthranilate <=> N-(5-Phospho-D-ribosyl)anthranilate. N-(5-Phospho-D-ribosyl)anthranilate + Diphosphate <=> Anthranilate + 5-Phospho-alpha-D-ribose 1-diphosphate (R01073, EC 2.4.2.18). Catalysed by anthranilate phosphoribosyltransferase: trpD (QQ658_09115).
3. N-(5-Phospho-D-ribosyl)anthranilate <=> 1-(2-Carboxyphenylamino)-1-deoxy-D-ribulose 5-phosphate (R03509, EC 5.3.1.24). Catalysed by phosphoribosyl isomerase A: priA.
4. 1-(2-Carboxyphenylamino)-1-deoxy-D-ribulose 5-phosphate <=> Indoleglycerol phosphate. 1-(2-Carboxyphenylamino)-1-deoxy-D-ribulose 5-phosphate <=> Indoleglycerol phosphate + CO2 + H2O (R03508, EC 4.1.1.48). Catalysed by indole-3-glycerol phosphate synthase: trpC (QQ658_05800).
5. Indoleglycerol phosphate <=> L-Tryptophan. L-Serine + Indoleglycerol phosphate <=> L-Tryptophan + D-Glyceraldehyde 3-phosphate + H2O (R02722, EC 4.2.1.20). Catalysed by tryptophan synthase alpha chain: trpA (QQ658_05810); tryptophan synthase beta chain: trpB (QQ658_05805); tryptophan synthase beta chain: QQ658_02670.

Reaction sequence 15 (genes listed for only part of it)
1. D-Glucose 1-phosphate <=> ADP-glucose. ATP + D-Glucose 1-phosphate <=> Diphosphate + ADP-glucose (R00948, EC 2.7.7.27). Catalysed by glucose-1-phosphate adenylyltransferase: glgC (QQ658_09720).
2. ADP-glucose <=> Amylose. Reaction R02421. No gene is listed for this step.
3. Amylose <=> Starch (R02110, EC 2.4.1.18). Catalysed by 1,4-alpha-glucan branching enzyme: glgB (QQ658_05675).
4. Starch <=> Maltodextrin. Starch + n H2O <=> (n+1) Maltodextrin (R11261, EC 3.2.1.68). Catalysed by isoamylase: QQ658_04425, glgX (QQ658_05690).
5. Maltodextrin <=> 1-alpha-D-[(1->4)-alpha-D-Glucosyl](n-1)-alpha-D-glucopyranoside (R01824, EC 5.4.99.15). Catalysed by (1->4)-alpha-D-glucan 1-alpha-D-glucosylmutase: treY (QQ658_04840).
6. 1-alpha-D-[(1->4)-alpha-D-Glucosyl](n-1)-alpha-D-glucopyranoside <=> alpha,alpha-Trehalose. 1-alpha-D-[(1->4)-alpha-D-Glucosyl](n-1)-alpha-D-glucopyranoside + H2O <=> alpha,alpha-Trehalose + Maltodextrin (R11256, EC 3.2.1.141). Catalysed by maltooligosyltrehalose trehalohydrolase: treZ (QQ658_04835).

Reaction sequence 16 (genes listed for only part of it)
1. Ammonia <=> L-Glutamine. ATP + L-Glutamate + Ammonia <=> ADP + Orthophosphate + L-Glutamine (R00253, EC 6.3.1.2). Catalysed by glutamine synthetase: glnA (QQ658_09340), glnA (QQ658_09485).
2. L-Glutamine <=> Carbamoyl phosphate. 2 ATP + L-Glutamine + HCO3- + H2O <=> 2 ADP + Orthophosphate + L-Glutamate + Carbamoyl phosphate (R00575, EC 6.3.5.5). Catalysed by carbamoyl-phosphate synthase large subunit: carB (QQ658_06025); carbamoyl-phosphate synthase small subunit: carA (QQ658_06020).
3. Carbamoyl phosphate <=> L-Citrulline. Carbamoyl phosphate + L-Ornithine <=> Orthophosphate + L-Citrulline (R01398, EC 2.1.3.3). Catalysed by ornithine carbamoyltransferase: argF (QQ658_14495).
4. L-Citrulline <=> N-(L-Arginino)succinate. ATP + L-Citrulline + L-Aspartate <=> AMP + Diphosphate + N-(L-Arginino)succinate (R01954, EC 6.3.4.5). Catalysed by argininosuccinate synthase: argG (QQ658_14705).
5. N-(L-Arginino)succinate <=> L-Arginine. N-(L-Arginino)succinate <=> Fumarate + L-Arginine (R01086, EC 4.3.2.1). Catalysed by argininosuccinate lyase: argH (QQ658_08045).
6. L-Arginine <=> CO2 + Ammonia. Reaction R13308. No gene is listed for this step.

Reaction sequence 17 (genes listed for only part of it)
1. Acetyl-CoA + Oxaloacetate <=> Citrate. Citrate + CoA <=> Acetyl-CoA + H2O + Oxaloacetate (R00351, EC 2.3.3.1). Catalysed by citrate synthase: QQ658_09835, QQ658_14595.
2. Citrate <=> cis-Aconitate. Citrate <=> cis-Aconitate + H2O (R01325, EC 4.2.1.3). Catalysed by aconitate hydratase: acnA (QQ658_07550).
3. cis-Aconitate <=> Isocitrate. Isocitrate <=> cis-Aconitate + H2O (R01900, EC 4.2.1.3). Catalysed by aconitate hydratase: acnA.
4. Isocitrate <=> Glyoxylate. Reaction R00479. No gene is listed for this step.
5. Acetyl-CoA + Glyoxylate => (S)-Malate. Reaction R00472 or R00473 then R10612. No gene is listed for this step.
6. (S)-Malate <=> Oxaloacetate. (S)-Malate + NAD+ <=> Oxaloacetate + NADH + H+ (R00342, EC 1.1.1.37). Catalysed by malate dehydrogenase: QQ658_02645.

Reaction sequence 18
1. Dimethylallyl diphosphate + Isopentenyl diphosphate <=> Geranyl diphosphate. Dimethylallyl diphosphate + Isopentenyl diphosphate <=> Diphosphate + Geranyl diphosphate (R01658, EC 2.5.1.1). Catalysed by geranylgeranyl diphosphate synthase, type I: QQ658_09020.
2. Geranyl diphosphate + Isopentenyl diphosphate <=> trans,trans-Farnesyl diphosphate. Geranyl diphosphate + Isopentenyl diphosphate <=> Diphosphate + trans,trans-Farnesyl diphosphate (R02003, EC 2.5.1.10). Catalysed by geranylgeranyl diphosphate synthase, type I: QQ658_09020.
3. trans,trans-Farnesyl diphosphate + Isopentenyl diphosphate <=> Geranylgeranyl diphosphate. trans,trans-Farnesyl diphosphate + Isopentenyl diphosphate <=> Diphosphate + Geranylgeranyl diphosphate (R02061, EC 2.5.1.29). Catalysed by geranylgeranyl diphosphate synthase, type I: QQ658_09020.

Further reactions
  Acetyl-CoA <=> Acetoacetyl-CoA. 2 Acetyl-CoA <=> CoA + Acetoacetyl-CoA (R00238, EC 2.3.1.9). Catalysed by acetyl-CoA C-acetyltransferase: QQ658_11930.
  Glycolate + Oxygen <=> Glyoxylate + Hydrogen peroxide (R00475, EC 1.1.3.15). Catalysed by glycolate dehydrogenase FAD-linked subunit: QQ658_13330.
  Hydrogen peroxide <=> Oxygen. 2 Hydrogen peroxide <=> Oxygen + 2 H2O (R00009, EC 1.11.1.6). Catalysed by catalase: QQ658_13180.
  Glycine <=> L-Serine. 5,10-Methylenetetrahydrofolate + Glycine + H2O <=> Tetrahydrofolate + L-Serine (R00945, EC 2.1.2.1). Catalysed by glycine hydroxymethyltransferase: QQ658_00340.
  Glycine <=> Ammonia. Glycine + Tetrahydrofolate + NAD+ <=> 5,10-Methylenetetrahydrofolate + Ammonia + CO2 + NADH + H+ (R01221, EC 1.4.1.27). Catalysed by glycine cleavage system P protein (glycine dehydrogenase): gcvP (QQ658_07000); dihydrolipoyl dehydrogenase: lpdA (QQ658_07275), QQ658_12485; glycine cleavage system T protein (aminomethyltransferase): gcvT (QQ658_09155); glycine cleavage system H protein: gcvH (QQ658_06975).
  Riboflavin <=> FMN. ATP + Riboflavin <=> ADP + FMN (R00549, EC 2.7.1.26). Catalysed by riboflavin kinase / FMN adenylyltransferase: QQ658_08485.
  FMN <=> FAD. ATP + FMN <=> Diphosphate + FAD (R00161, EC 2.7.7.2). Catalysed by riboflavin kinase / FMN adenylyltransferase: QQ658_08485.
  2-Methoxy-6-all-trans-polyprenyl-1,4-benzoquinol <=> 5-Methoxy-2-methyl-3-(all-trans-polyprenyl)benzene-1,4-diol. S-Adenosyl-L-methionine + 2-Methoxy-6-all-trans-polyprenyl-1,4-benzoquinol <=> S-Adenosyl-L-homocysteine + 5-Methoxy-2-methyl-3-(all-trans-polyprenyl)benzene-1,4-diol (R09737, EC 2.1.1.201). Catalysed by demethylmenaquinone methyltransferase / 2-methoxy-6-polyprenyl-1,4-benzoquinol methylase: QQ658_01765.
  D-Fructose 6-phosphate <=> D-Mannose 6-phosphate. D-Mannose 6-phosphate <=> D-Fructose 6-phosphate (R00772, EC 5.3.1.8). Catalysed by mannose-6-phosphate isomerase: manA (QQ658_00430).
  D-Mannose 1-phosphate <=> GDP-mannose. GTP + D-Mannose 1-phosphate <=> Diphosphate + GDP-mannose (R00885, EC 2.7.7.13). Catalysed by mannose-1-phosphate guanylyltransferase: QQ658_02865.
  Anthraniloyl-CoA <=> 2-Methylquinolin-4-ol. Anthraniloyl-CoA + 2 Malonyl-CoA <=> 2-Methylquinolin-4-ol + 3 CO2 + 3 CoA (R12049, EC 2.3.1.-). Catalysed by acyl carrier protein: QQ658_04965.
  Indoleglycerol phosphate <=> Indole. Indoleglycerol phosphate <=> Indole + D-Glyceraldehyde 3-phosphate (R02340, EC 4.2.1.20). Catalysed by tryptophan synthase alpha chain: trpA; tryptophan synthase beta chain: trpB; tryptophan synthase beta chain: QQ658_02670.
  L-Methionine <=> S-Adenosyl-L-methionine. Orthophosphate + Diphosphate + S-Adenosyl-L-methionine <=> ATP + L-Methionine + H2O (R00177, EC 2.5.1.6). Catalysed by S-adenosylmethionine synthetase: metK (QQ658_06055).
  L-Aspartate <=> beta-Alanine. L-Aspartate <=> beta-Alanine + CO2 (R00489, EC 4.1.1.15). Catalysed by glutamate decarboxylase: QQ658_02650.
  Prephenate <=> L-Arogenate. Oxaloacetate + L-Arogenate <=> L-Aspartate + Prephenate (R01731, EC 2.6.1.57). Catalysed by aromatic-amino-acid transaminase: QQ658_02010.
  Fe-coproporphyrin III <=> Heme. Fe-coproporphyrin III + 2 S-Adenosyl-L-methionine <=> Heme + 2 CO2 + 2 5'-Deoxyadenosine + 2 L-Methionine (R12002, EC 1.3.98.6). Catalysed by AdoMet-dependent heme synthase: QQ658_08815.
  L-Ornithine <=> D-Ornithine (R00672, EC 5.1.1.12). Catalysed by ornithine racemase: QQ658_14565.
  L-Arogenate <=> L-Phenylalanine. L-Arogenate <=> L-Phenylalanine + H2O + CO2 (R00691, EC 4.2.1.51). Catalysed by prephenate dehydratase: pheA.
  Acyl-carrier protein + Malonyl-CoA <=> Malonyl-[acyl-carrier protein]. Malonyl-CoA + Acyl-carrier protein <=> CoA + Malonyl-[acyl-carrier protein] (R01626, EC 2.3.1.39). Catalysed by [acyl-carrier-protein] S-malonyltransferase: QQ658_04975.
  Ultra-long-chain mono-unsaturated trans-2-enoyl-[acyl-carrier protein] <=> Ultra-long-chain mono-unsaturated acyl-[acyl-carrier protein]. Ultra-long-chain mono-unsaturated acyl-[acyl-carrier protein] + NAD+ <=> Ultra-long-chain mono-unsaturated trans-2-enoyl-[acyl-carrier protein] + NADH + H+ (R13269, EC 1.3.1.118). Catalysed by meromycolic acid enoyl-[acyl-carrier protein] reductase: fabI (QQ658_08650).
  Ultra-long-chain di-unsaturated trans-2-enoyl-[acyl-carrier protein] <=> Ultra-long-chain di-unsaturated acyl-[acyl-carrier protein]. Ultra-long-chain di-unsaturated acyl-[acyl-carrier protein] + NAD+ <=> Ultra-long-chain di-unsaturated trans-2-enoyl-[acyl-carrier protein] + NADH + H+ (R13273, EC 1.3.1.118). Catalysed by meromycolic acid enoyl-[acyl-carrier protein] reductase: fabI.
  Acetyl-CoA <=> Malonyl-CoA. ATP + Acetyl-CoA + HCO3- <=> ADP + Orthophosphate + Malonyl-CoA (R00742, EC 6.4.1.2). Catalysed by acetyl-CoA/propionyl-CoA/long-chain acyl-CoA carboxylase, biotin carboxylase, biotin carboxyl carrier protein: QQ658_02775.
  Acetaldehyde <=> Acetate. Acetaldehyde + NAD+ + H2O <=> Acetate + NADH + H+ (R00710, EC 1.2.1.3). Catalysed by aldehyde dehydrogenase (NAD+): QQ658_09815.
  Acetate <=> Acetyl-CoA. ATP + Acetate + CoA <=> AMP + Diphosphate + Acetyl-CoA (R00235, EC 6.2.1.1). Catalysed by acetyl-CoA synthetase: acs (QQ658_07955).
  cis-beta-D-Glucosyl-2-hydroxycinnamate <=> cis-2-Hydroxycinnamate. cis-beta-D-Glucosyl-2-hydroxycinnamate + H2O <=> cis-2-Hydroxycinnamate + D-Glucose (R04998, EC 3.2.1.21). Catalysed by beta-glucosidase: QQ658_09270.
  Malonyl-CoA <=> Dodecanoyl-[acyl-carrier protein]. Malonyl-CoA + Acetyl-CoA <=> Dodecanoyl-[acyl-carrier protein] (R11671). Catalysed by 3-oxoacyl-[acyl-carrier protein] reductase: QQ658_05330, QQ658_06730, QQ658_07610, QQ658_08655; [acyl-carrier-protein] S-malonyltransferase: QQ658_04975.
  Phosphoenolpyruvate + Glycerone <=> Pyruvate + Glycerone phosphate (R01012, EC 2.7.1.121). Catalysed by phosphoenolpyruvate---glycerone phosphotransferase subunit DhaK: dhaK (QQ658_07725), dhaK (QQ658_08160), QQ658_12635.
  Pyruvate <=> Phosphoenolpyruvate. ATP + Pyruvate <=> ADP + Phosphoenolpyruvate (R00200, EC 2.7.1.40). Catalysed by pyruvate kinase: pyk (QQ658_08850).

Name of this pathway: Biosynthesis of secondary metabolites - Propionimicrobium sp. PCR01-08-3
KEGG pathway prop01110
Class: Pathway map
